guanosine nucleotides degradation I in an organism or community that the file does not name
Subsystem of GCA_003086385 (mjrimon/Sulfolobus-panGEM), a genome-scale metabolic model of an organism or community that the file does not name. It holds 12 reactions and 1 gene.
The model file names no subsystems; reactions are grouped by the subsystem or pathway that their identifiers have in BiGG, VMH, KEGG or MetaCyc, so a group may be only a fragment of its pathway.

1. Adenosine ribohydrolase, EC 3.2.2.1
   H2O + Adenosine → D-Ribose + Adenine  (cytosol)
   Genes: gp_WP_011278036_1
   KEGG R01245; MetaNetX MNXR95459

2. Xanthosine ribohydrolase, EC 3.2.2.1
   H2O + Xanthosine ⇌ D-Ribose + XAN  (cytosol)
   Genes: gp_WP_011278036_1
   KEGG R02143; MetaNetX MNXR105245

3. N-D-ribosylpurine ribohydrolase, EC 3.2.2.1
   H2O + Nebularine ⇌ D-Ribose + Purine  (cytosol)
   Genes: gp_WP_011278036_1
   KEGG R02341; MetaNetX MNXR107451

4. N-D-ribosylpurine ribohydrolase, EC 3.2.2.1
   H2O + Nebularine ⇌ Purine + beta-D-Ribofuranose  (cytosol)
   Genes: gp_WP_011278036_1

5. Adenosine ribohydrolase, EC 3.2.2.1
   H2O + Adenosine ⇌ Adenine + beta-D-Ribofuranose  (cytosol)
   Genes: gp_WP_011278036_1

6. Guanosine ribohydrolase, EC 3.2.2.1
   H2O + Guanosine ⇌ Guanine + beta-D-Ribofuranose  (cytosol)
   Genes: gp_WP_011278036_1

7. Inosine ribohydrolase, EC 3.2.2.1
   H2O + Inosine ⇌ HYXN + beta-D-Ribofuranose  (cytosol)
   Genes: gp_WP_011278036_1

8. Xanthosine ribohydrolase, EC 3.2.2.1
   H2O + Xanthosine ⇌ XAN + beta-D-Ribofuranose  (cytosol)
   Genes: gp_WP_011278036_1

9. N-Ribosylnicotinamide ribohydrolase, EC 3.2.2.1
   H2O + N-Ribosylnicotinamide → H+ + D-Ribose + Nicotinamide  (cytosol)
   Genes: gp_WP_011278036_1
   KEGG R01273; MetaNetX MNXR106899

10. Guanosine ribohydrolase, EC 3.2.2.1
   H2O + Guanosine → D-Ribose + Guanine  (cytosol)
   Genes: gp_WP_011278036_1
   KEGG R01677; MetaNetX MNXR100392

11. Inosine ribohydrolase, EC 3.2.2.1
   H2O + Inosine → D-Ribose + HYXN  (cytosol)
   Genes: gp_WP_011278036_1
   KEGG R01770; MetaNetX MNXR100844

12. N-ribosylnicotinamide ribohydrolase, EC 3.2.2.1
   H2O + N-Ribosylnicotinamide → H+ + Nicotinamide + beta-D-Ribofuranose  (cytosol)
   Genes: gp_WP_011278036_1